Cardiolipin Biosynthesis CL(10:0/i-18:0/20:0/21:0) (PW183784)

Organism: Homo sapiens
Category: Metabolic

Description
Cardiolipin (CL) is an important component of the inner mitochondrial membrane where it constitutes about 20% of the total lipid composition. It is essential for the optimal function of numerous enzymes that are involved in mitochondrial energy metabolism (Wikipedia). Cardiolipin biosynthesis occurs mainly in the mitochondria, but there also exists an alternative synthesis route for CDP-diacylglycerol that takes place in the endoplasmic reticulum. This second route may supplement this pathway. All membrane-localized enzymes are coloured dark green in the image. First, dihydroxyacetone phosphate (or glycerone phosphate) from glycolysis is used by the cytosolic enzyme glycerol-3-phosphate dehydrogenase [NAD(+)] to synthesize sn-glycerol 3-phosphate. Second, the mitochondrial outer membrane enzyme glycerol-3-phosphate acyltransferase esterifies an acyl-group to the sn-1 position of sn-glycerol 3-phosphate to form 1-acyl-sn-glycerol 3-phosphate (lysophosphatidic acid or LPA). Third, the enzyme 1-acyl-sn-glycerol-3-phosphate acyltransferase converts LPA into phosphatidic acid (PA or 1,2-diacyl-sn-glycerol 3-phosphate) by esterifying an acyl-group to the sn-2 position of the glycerol backbone. PA is then transferred to the inner mitochondrial membrane to continue cardiolipin synthesis. Fourth, magnesium-dependent phosphatidate cytidylyltransferase catalyzes the conversion of PA into CDP-diacylglycerol. Fifth, CDP-diacylglycerol--glycerol-3-phosphate 3-phosphatidyltransferase synthesizes phosphatidylglycerophosphate (PGP). Sixth, phosphatidylglycerophosphatase and protein-tyrosine phosphatase dephosphorylates PGP to form phosphatidylglycerol (PG). Last, cardiolipin synthase catalyzes the synthesis of cardiolipin by transferring a phosphatidyl group from a second CDP-diacylglycerol to PG. It requires a divalent metal cation cofactor.

References
PMID 16678169, PMID 21173190, PMID 22409430, PMID 16460752